A KEGG organism pathway
Organism: Haemophilus influenzae R2846 (nontypeable) (Prokaryotes > Bacteria > other Gammaproteobacteria > Haemophilus)
Derived from the reference map by orthology, which does not show that the pathway is active here.

## Reaction sequence 1 (genes listed for only part of it)
1) L-Aspartate => 4-Phospho-L-aspartate. ATP + L-Aspartate <=> ADP + 4-Phospho-L-aspartate (R00480, EC 2.7.2.4). Catalysed by bifunctional aspartokinase / homoserine dehydrogenase 1: thrA (R2846_0554).
2) 4-Phospho-L-aspartate => L-Aspartate 4-semialdehyde. L-Aspartate 4-semialdehyde + Orthophosphate + NADP+ <=> 4-Phospho-L-aspartate + NADPH + H+ (R02291, EC 1.2.1.11). Catalysed by aspartate-semialdehyde dehydrogenase: asd (R2846_1690).
3) L-Aspartate 4-semialdehyde <=> L-Homoserine. L-Homoserine + NAD+ <=> L-Aspartate 4-semialdehyde + NADH + H+ (R01773, EC 1.1.1.3). Catalysed by bifunctional aspartokinase / homoserine dehydrogenase 1: thrA. Alternatively: L-Homoserine + NADP+ <=> L-Aspartate 4-semialdehyde + NADPH + H+ (R01775, EC 1.1.1.3). Catalysed by bifunctional aspartokinase / homoserine dehydrogenase 1: thrA.
4) L-Homoserine <=> O-Succinyl-L-homoserine. Succinyl-CoA + L-Homoserine <=> CoA + O-Succinyl-L-homoserine (R01777, EC 2.3.1.46). Catalysed by homoserine O-acetyltransferase/O-succinyltransferase: met2 (R2846_0788).
5) O-Succinyl-L-homoserine => L-Cystathionine. O-Succinyl-L-homoserine + L-Cysteine <=> L-Cystathionine + Succinate (R03260, EC 2.5.1.48). Catalysed by cystathionine gamma-synthase: metB (R2846_0561).
6) From the product of step 3: L-Homoserine => O-Phospho-L-homoserine. ATP + L-Homoserine <=> ADP + O-Phospho-L-homoserine (R01771, EC 2.7.1.39). Catalysed by homoserine kinase: thrB (R2846_0555).
7) O-Phospho-L-homoserine => L-Cystathionine. Reaction R13363. No gene is listed for this step.
8) L-Cystathionine => L-Homocysteine. L-Cystathionine + H2O <=> L-Homocysteine + Ammonia + Pyruvate (R01286, EC 4.4.1.13). Catalysed by cysteine-S-conjugate beta-lyase: metC (R2846_0514); cysteine-S-conjugate beta-lyase: patB (R2846_1230).
9) L-Homocysteine => L-Methionine. 5-Methyltetrahydropteroyltri-L-glutamate + L-Homocysteine <=> Tetrahydropteroyltri-L-glutamate + L-Methionine (R04405, EC 2.1.1.14). Catalysed by 5-methyltetrahydropteroyltriglutamate--homocysteine methyltransferase: metE (R2846_0689).

## Reaction sequence 2
1) L-Serine <=> O-Acetyl-L-serine. L-Serine + Acetyl-CoA <=> O-Acetyl-L-serine + CoA (R00586, EC 2.3.1.30). Catalysed by serine O-acetyltransferase: cysE (R2846_0392).
2) O-Acetyl-L-serine + Hydrogen sulfide => L-Cysteine. O-Acetyl-L-serine + Hydrogen sulfide <=> L-Cysteine + Acetate (R00897, EC 2.5.1.47). Catalysed by cysteine synthase: cysK (R2846_1235).

## Reaction sequence 3 (genes listed for only part of it)
1) L-Methionine => S-Adenosyl-L-methionine. Orthophosphate + Diphosphate + S-Adenosyl-L-methionine <=> ATP + L-Methionine + H2O (R00177, EC 2.5.1.6). Catalysed by S-adenosylmethionine synthetase: metK (R2846_1170).
2) S-Adenosyl-L-methionine => S-Adenosyl-L-homocysteine. Reaction R10404. No gene is listed for this step.
3) S-Adenosyl-L-homocysteine => S-Ribosyl-L-homocysteine. S-Adenosyl-L-homocysteine + H2O <=> S-Ribosyl-L-homocysteine + Adenine (R00194, EC 3.2.2.9). Catalysed by adenosylhomocysteine nucleosidase: pfs (R2846_1128).
4) S-Ribosyl-L-homocysteine => L-Homocysteine. S-Ribosyl-L-homocysteine <=> (S)-4,5-Dihydroxypentane-2,3-dione + L-Homocysteine (R01291, EC 4.4.1.21). Catalysed by S-ribosylhomocysteine lyase: luxS (R2846_0089).
5) L-Homocysteine => L-Cystathionine. Reaction R10305. No gene is listed for this step.
6) L-Cystathionine <=> L-Cysteine. Reaction R01001. No gene is listed for this step.

## Further reactions
* 5'-Methylthioadenosine => 5-Methylthio-D-ribose. 5'-Methylthioadenosine + H2O <=> Adenine + 5-Methylthio-D-ribose (R01401, EC 3.2.2.9). Catalysed by adenosylhomocysteine nucleosidase: pfs.
* 5'-Methylthioadenosine => S-Methyl-5-thio-D-ribose 1-phosphate. 5'-Methylthioadenosine + Orthophosphate <=> Adenine + S-Methyl-5-thio-D-ribose 1-phosphate (R01402, EC 2.4.2.28). Catalysed by purine-nucleoside/S-methyl-5'-thioadenosine phosphorylase / adenosine deaminase: yfiH (R2846_0464).
* S-Adenosyl-L-methionine => S-Adenosyl-L-homocysteine. S-Adenosyl-L-methionine + DNA cytosine <=> S-Adenosyl-L-homocysteine + 5-Methylcytosine in DNA (R04858, EC 2.1.1.37). Catalysed by DNA (cytosine-5)-methyltransferase 1: R2846_1115, bepIM (R2846_1064).
* L-Homoserine => O-Acetyl-L-homoserine. Acetyl-CoA + L-Homoserine <=> CoA + O-Acetyl-L-homoserine (R01776, EC 2.3.1.31). Catalysed by homoserine O-acetyltransferase/O-succinyltransferase: met2.
* O-Acetyl-L-homoserine => L-Homocysteine. O-Acetyl-L-homoserine + Thiosulfate + Thioredoxin + H+ <=> L-Homocysteine + Sulfite + Thioredoxin disulfide + Acetate (R02026). Catalysed by cystathionine gamma-synthase: metB.
* O-Acetyl-L-homoserine => L-Cystathionine. O-Acetyl-L-homoserine + L-Cysteine <=> L-Cystathionine + Acetate (R03217, EC 2.5.1.48). Catalysed by cystathionine gamma-synthase: metB.
* O-Succinyl-L-homoserine => 2-Oxobutanoate. O-Succinyl-L-homoserine + H2O <=> 2-Oxobutanoate + Succinate + Ammonia (R00999, EC 2.5.1.48). Catalysed by cystathionine gamma-synthase: metB.
* 2-Oxobutanoate <=> (S)-2-Aminobutanoate. (S)-2-Aminobutanoate + 2-Oxoglutarate <=> 2-Oxobutanoate + L-Glutamate (R10991, EC 2.6.1.42). Catalysed by branched-chain amino acid aminotransferase: ilvE (R2846_1151).
* O-Succinyl-L-homoserine => L-Homocysteine. O-Succinyl-L-homoserine + Hydrogen sulfide <=> L-Homocysteine + Succinate (R01288, EC 2.5.1.48). Catalysed by cystathionine gamma-synthase: metB.
* L-Cysteine <=> Pyruvate. L-Cysteine + H2O <=> Hydrogen sulfide + Pyruvate + Ammonia (R00782, EC 4.4.1.13). Catalysed by cysteine-S-conjugate beta-lyase: metC; cysteine-S-conjugate beta-lyase: patB.
* 3-Sulfino-L-alanine => 3-Sulfinylpyruvate. 3-Sulfino-L-alanine + 2-Oxoglutarate <=> 3-Sulfinylpyruvate + L-Glutamate (R02619, EC 2.6.1.1). Catalysed by aspartate aminotransferase: aspC (R2846_1093).
* L-Cysteine <=> Mercaptopyruvate. L-Cysteine + 2-Oxoglutarate <=> Mercaptopyruvate + Glutamate (R00896, EC 2.6.1.1). Catalysed by aspartate aminotransferase: aspC.
* L-Cysteate <=> 3-Sulfopyruvate. L-Cysteate + 2-Oxoglutarate <=> 3-Sulfopyruvate + L-Glutamate (R02433, EC 2.6.1.1). Catalysed by aspartate aminotransferase: aspC.
* L-Cystine => Thiocysteine. L-Cystine + H2O <=> Pyruvate + Ammonia + Thiocysteine (R02408, EC 4.4.1.13). Catalysed by cysteine-S-conjugate beta-lyase: metC; cysteine-S-conjugate beta-lyase: patB.
* L-Serine => Dehydroalanine. L-Serine <=> Dehydroalanine + H2O (R00590, EC 4.3.1.17). Catalysed by L-serine dehydratase: sdaA (R2846_0293).
* O-Phospho-L-serine <=> 3-Phosphonooxypyruvate. O-Phospho-L-serine + 2-Oxoglutarate <=> 3-Phosphonooxypyruvate + L-Glutamate (R04173, EC 2.6.1.52). Catalysed by phosphoserine aminotransferase: serC (R2846_1175).
* 3-Phosphonooxypyruvate <=> 3-Phospho-D-glycerate. 3-Phospho-D-glycerate + NAD+ <=> 3-Phosphonooxypyruvate + NADH + H+ (R01513, EC 1.1.1.95). Catalysed by D-3-phosphoglycerate dehydrogenase / 2-oxoglutarate reductase: serA (R2846_0114).
* O-Phospho-L-serine => L-Cysteine. O-Phospho-L-serine + Hydrogen sulfide <=> L-Cysteine + Orthophosphate (R07274, EC 2.5.1.47). Catalysed by cysteine synthase: cysK.
* (2R)-3-Sulfolactate <=> 3-Sulfopyruvate. (2R)-3-Sulfolactate + NAD+ <=> 3-Sulfopyruvate + NADH + H+ (R07136, EC 1.1.1.37). Catalysed by malate dehydrogenase: mdh (R2846_1134).

Name of this pathway: Cysteine and methionine metabolism - Haemophilus influenzae R2846 (nontypeable)
KEGG pathway hie00270
Class: Metabolism > Amino acid metabolism

## Modules complete in this genome
* Cysteine biosynthesis, serine => cysteine (M00021)
* Methionine biosynthesis, aspartate => homoserine => methionine (M00017)
